BiGGr 562_13754: Cysteine Metabolism
Organism: Escherichia coli (genome 562.13754)
12 reactions and 20 genes.
The model file names no subsystems; reactions are grouped by the subsystem or pathway that their identifiers have in BiGG, VMH, KEGG or MetaCyc, so a group may be only a fragment of its pathway.

1. Sulfate adenyltransferase, EC 2.7.7.4
   ATP(4-) + GTP(4-) + H2O + sulfate => 5'-adenylyl sulfate(2-) + GDP(3-) + phosphate + diphosphate(3-)  (cytosol)
   Genes: FLPILCDE_03126 and FLPILCDE_03125

2. adenylyl-sulfate kinase, EC 2.7.1.25
   5'-adenylyl sulfate(2-) + ATP(4-) => ADP(3-) + hydron + 3'-phosphonato-5'-adenylyl sulfate(4-)  (cytosol)
   Genes: FLPILCDE_03124

3. sulfite reductase (NADPH2), EC 1.8.1.2
   5 hydron + 3 NADPH(4-) + sulfite => 3 H2O + hydrogen sulfide + 3 NADP(3-)  (cytosol)
   Genes: FLPILCDE_03138 and FLPILCDE_03137

4. cysteine synthase, EC 2.5.1.47, 2.5.1.65
   O-acetyl-L-serine + hydrogen sulfide => acetate + L-cysteine zwitterion + hydron  (cytosol)
   Genes: FLPILCDE_02832 or FLPILCDE_02825

5. Cysteine Desulfhydrase, EC 4.4.1.1, 4.4.1.28, 4.4.1.8
   L-cysteine zwitterion + H2O => hydrogen sulfide + ammonium + pyruvate  (cytosol)
   Genes: FLPILCDE_03411 or FLPILCDE_04113

6. cysteine transaminase irreversible, EC 2.6.1.1, 2.6.1.3
   2-oxoglutarate(2-) + L-cysteine zwitterion => L-glutamate(1-) + 3-mercaptopyruvate  (cytosol)
   Genes: FLPILCDE_01336

7. 3-mercaptopyruvate sulfurtransferase, EC 2.8.1.2
   hydrogen cyanide + 3-mercaptopyruvate => hydron + pyruvate + thiocyanate  (cytosol)
   Genes: FLPILCDE_02926

8. L-cysteine sulfinic acid desulfurase, EC 4.1.1.12, 4.4.1.1
   3-sulfinato-L-alaninate(2-) + 2 hydron => L-alanine + sulfur dioxide  (cytosol)
   Genes: FLPILCDE_03186 or FLPILCDE_02073

9. serine O-acetyltransferase, EC 2.3.1.30
   acetyl-CoA(4-) + L-serine <=> O-acetyl-L-serine + coenzyme A(4-)  (cytosol)
   Genes: FLPILCDE_04013

10. 3',5'-bisphosphate nucleotidase, EC 3.1.3.7, 3.1.3.97
   H2O + adenosine 3',5'-bismonophosphate(4-) => adenosine 5'-monophosphate(2-) + phosphate  (cytosol)
   Genes: FLPILCDE_00217

11. alanyl aminopeptidase (cys-gly), EC 3.4.11.1, 3.4.11.2, 3.4.11.23
   L-cysteinylglycine zwitterion + H2O => L-cysteine zwitterion + glycine  (cytosol)
   Genes: FLPILCDE_01340 or FLPILCDE_00259 or FLPILCDE_02928 or FLPILCDE_00613

12. D-cysteine desulfhydrase, EC 4.4.1.15
   D-cysteine zwitterion + H2O => hydrogen sulfide + ammonium + pyruvate  (cytosol)
   Genes: FLPILCDE_02316

Genes: FLPILCDE_03411, FLPILCDE_04113, FLPILCDE_03126, FLPILCDE_03125, FLPILCDE_04013, FLPILCDE_02832, FLPILCDE_02825, FLPILCDE_00217, FLPILCDE_03138, FLPILCDE_03137, FLPILCDE_03124, FLPILCDE_02926, FLPILCDE_01340, FLPILCDE_00259, FLPILCDE_02928, FLPILCDE_00613, FLPILCDE_03186, FLPILCDE_02073, FLPILCDE_02316, FLPILCDE_01336